One subsystem of blankName (saracardoso/Metabolic_Models), a genome-scale metabolic model of Homo sapiens: 19 reactions and 33 genes.

1. MAR07197
   [protein] + serine -> [protein]-L-serine + H2O  (cytosol) Closed in the default model.

2. MAR07436, EC 2.4.1.41
   [protein]-L-serine + UDP-N-acetyl-D-galactosamine -> H+ + Tn-antigen + UDP  (Golgi apparatus)
   Genes: GALNT16 or GALNTL5 or GALNT7 or GALNT18 or GALNT3 or GALNT12 or GALNT8 or GALNT15 or GALNT5 or GALNT6 or GALNT1 or GALNT2 or GALNT13 or GALNT14 or GALNT10 or GALNTL6 or GALNT11 or GALNT9 or GALNT17 or GALNT4 or POC1B-GALNT4

3. MAR07174, EC 2.4.1.147
   Tn-antigen + UDP-N-acetylglucosamine -> core 3 + H+ + UDP  (Golgi apparatus)
   Genes: B3GNT6

4. MAR07175, EC 2.4.1.148
   core 3 + UDP-N-acetylglucosamine -> core 4 + H+ + UDP  (Golgi apparatus)
   Genes: GCNT3 or B3GNT6

5. MAR07180, EC 2.4.1.102
   Tn-antigen + UDP-N-acetylglucosamine -> G00031 + H+ + UDP  (Golgi apparatus)
   Genes: GCNT3 or GCNT4 or GCNT1

6. MAR07181, EC 2.4.1.-
   G00031 + UDP-galactose -> G00032 + H+ + UDP  (Golgi apparatus)
   Genes: B4GALT5

7. MAR07183, EC 2.4.99.3
   CMP-N-acetylneuraminate + Tn-antigen -> CMP + H+ + sialyl-Tn antigen  (Golgi apparatus)
   Genes: ST6GALNAC1

8. MAR07438, EC 2.4.1.122
   Tn-antigen + UDP-galactose -> H+ + T-antigen + UDP  (Golgi apparatus)
   Genes: C1GALT1 or C1GALT1C1

9. MAR07171, EC 2.4.99.4
   CMP-N-acetylneuraminate + T-antigen -> CMP + H+ + sialyl-T antigen  (Golgi apparatus)
   Genes: ST3GAL1 or ST3GAL4 or ST3GAL2 Closed in the default model.

10. MAR07172, EC 2.4.99.3
   CMP-N-acetylneuraminate + sialyl-T antigen -> CMP + disialyl-T antigen + H+  (Golgi apparatus)
   Genes: ST6GALNAC1 Closed in the default model.

11. MAR07440, EC 2.4.1.102
   T-antigen + UDP-N-acetylglucosamine -> core 2 + H+ + UDP  (Golgi apparatus)
   Genes: GCNT3 or GCNT4 or GCNT1

12. MAR08255, EC 2.4.1.-
   core 2 + UDP-N-acetylglucosamine -> glcnac-alpha-1,4-core 2 + H+ + UDP  (Golgi apparatus)
   Genes: A4GNT Closed in the default model.

13. MAR08254, EC 2.4.1.-
   T-antigen + UDP-N-acetylglucosamine -> glcnac-alpha-1,4-core 1 + H+ + UDP  (Golgi apparatus)
   Genes: A4GNT Closed in the default model.

14. MAR08256
   Tn-antigen + UDP-N-acetyl-D-galactosamine -> core 5 + H+ + UDP  (Golgi apparatus) Closed in the default model.

15. MAR08257
   Tn-antigen + UDP-N-acetylglucosamine -> core 6 + H+ + UDP  (Golgi apparatus)
   Genes: GCNT1

16. MAR08258
   core 6 + UDP-galactose -> F1alpha + H+ + UDP  (Golgi apparatus)

17. MAR08260
   Tn-antigen + UDP-N-acetyl-D-galactosamine -> core 7 + H+ + UDP  (Golgi apparatus) Closed in the default model.

18. MAR08261
   Tn-antigen + UDP-galactose -> core 8 + H+ + UDP  (Golgi apparatus) Closed in the default model.

19. Galnac Transferase, Golgi Apparatus, EC 2.4.1.41
   UDP-N-acetyl-D-galactosamine + Protein-Linked Serine Or Threonine Residue (O-Glycosylation Site) -> H+ + Tn-antigen + UDP  (Golgi apparatus)
   Genes: GALNT7 or GALNT3 or GALNT12 or GALNT8 or GALNT15 or GALNT5 or GALNT6 or GALNT1 or GALNT2 or GALNT13 or GALNT14 or GALNT10 or GALNT11 or GALNT9 or GALNT4
   Evidence: PMID 10767557, 12417297, 12507512, 12634319, 15147861, 9765313

Subsystem: O-glycan metabolism